Fluorobenzoate degradation - Novosphingobium sp. EMRT-2
KEGG pathway nor00364
Organism: Novosphingobium sp. EMRT-2 (Prokaryotes > Bacteria > Alphaproteobacteria > Novosphingobium)
The steps and any description are KEGG's general ones. This genome's genes are matched to them by orthology.
Class: Metabolism > Xenobiotics biodegradation and metabolism

## Reactions
2-Bromomaleylacetate => 2-Maleylacetate. 2-Bromomaleylacetate + NADH + H+ <=> 2-Maleylacetate + NAD+ + Bromide (R07781, EC 1.3.1.32). Catalysed by maleylacetate reductase: FA702_20810, FA702_19595.
2-Fluorobenzoate => 2-Fluorocyclohexadiene-cis,cis-1,2-diol-1-carboxylate. 2-Fluorobenzoate + NADH + H+ + Oxygen <=> 2-Fluorocyclohexadiene-cis,cis-1,2-diol-1-carboxylate + NAD+ (R08100, EC 1.14.12.10). Catalysed by benzoate/toluate 1,2-dioxygenase subunit alpha: FA702_19330; benzoate/toluate 1,2-dioxygenase subunit beta: FA702_19335.
2-Fluorobenzoate => 6-Fluorocyclohexadiene-cis,cis-1,2-diol-1-carboxylate. 2-Fluorobenzoate + NADH + H+ + Oxygen <=> 6-Fluorocyclohexadiene-cis,cis-1,2-diol-1-carboxylate + NAD+ (R08101, EC 1.14.12.10). Catalysed by benzoate/toluate 1,2-dioxygenase subunit alpha: FA702_19330; benzoate/toluate 1,2-dioxygenase subunit beta: FA702_19335.
3-Fluorocatechol => 2-Fluoro-cis,cis-muconate. 3-Fluorocatechol + Oxygen <=> 2-Fluoro-cis,cis-muconate (R08114, EC 1.13.11.1). Catalysed by catechol 1,2-dioxygenase: catA (FA702_19560).
5-Fluoromuconolactone => 2-Maleylacetate. 5-Fluoromuconolactone + H2O <=> 2-Maleylacetate + Hydrofluoric acid (R08120, EC 3.1.1.45). Catalysed by carboxymethylenebutenolidase: FA702_07530, FA702_11340.
4-Fluorocatechol => 3-Fluoro-cis,cis-muconate. 4-Fluorocatechol + Oxygen <=> 3-Fluoro-cis,cis-muconate (R08115, EC 1.13.11.1). Catalysed by catechol 1,2-dioxygenase: catA.
3-Fluoro-cis,cis-muconate <=> 4-Fluoromuconolactone (R08116, EC 5.5.1.1). Catalysed by muconate cycloisomerase: FA702_19570.
4-Fluoromuconolactone => 2-Maleylacetate. 4-Fluoromuconolactone + H2O <=> 2-Maleylacetate + Hydrofluoric acid (R08121, EC 3.1.1.45). Catalysed by carboxymethylenebutenolidase: FA702_07530, FA702_11340.
3-Fluorobenzoate => 3-Fluorocyclohexadiene-cis,cis-1,2-diol-1-carboxylate. 3-Fluorobenzoate + NADH + Oxygen + H+ <=> 3-Fluorocyclohexadiene-cis,cis-1,2-diol-1-carboxylate + NAD+ (R08108, EC 1.14.12.10). Catalysed by benzoate/toluate 1,2-dioxygenase subunit alpha: FA702_19330; benzoate/toluate 1,2-dioxygenase subunit beta: FA702_19335.
3-Fluorobenzoate => 5-Fluorocyclohexadiene-cis,cis-1,2-diol-1-carboxylate. 3-Fluorobenzoate + NADH + H+ + Oxygen <=> 5-Fluorocyclohexadiene-cis,cis-1,2-diol-1-carboxylate + NAD+ (R08109, EC 1.14.12.10). Catalysed by benzoate/toluate 1,2-dioxygenase subunit alpha: FA702_19330; benzoate/toluate 1,2-dioxygenase subunit beta: FA702_19335.
4-Fluorobenzoate => 4-Fluorocyclohexadiene-cis,cis-1,2-diol-1-carboxylate. 4-Fluorobenzoate + NADH + H+ + Oxygen <=> 4-Fluorocyclohexadiene-cis,cis-1,2-diol-1-carboxylate + NAD+ (R08110, EC 1.14.12.10). Catalysed by benzoate/toluate 1,2-dioxygenase subunit alpha: FA702_19330; benzoate/toluate 1,2-dioxygenase subunit beta: FA702_19335.
